One subsystem of AGORA2 Bacteroides ovatus 3 8 47FAA, a genome-scale metabolic model of Bacteroides ovatus 3 8 47FAA, version 2.01: 31 reactions and 39 genes.

1. 4-amino-4-deoxychorismate synthase, EC 2.6.1.85
   chorismate + L-glutamine => 4-amino-4-deoxychorismate + L-glutamate  (cytosol)
   Genes: 665954.3.1355_21.peg or 665954.3.922_22.peg
   MetaNetX MNXR30623

2. 4-aminobenzoate synthase, EC 4.1.3.38
   4-amino-4-deoxychorismate => 4-Aminobenzoate + H+ + Pyruvate  (cytosol)
   Genes: 665954.3.921.peg
   MetaNetX MNXR467

3. dihydropteroate synthase, EC 2.5.1.15
   2-Amino-4-hydroxy-6-hydroxymethyl-7,8-dihydropteridine + 4-Aminobenzoate => Dihydropteroate + H2O  (cytosol)
   Genes: (WP_032852083.1 or HMPREF1017_RS11290) or WP_032846805.1
   MetaNetX MNXR1587

4. dihydrofolate synthase, EC 6.3.2.12
   ATP + Dihydropteroate + L-glutamate => ADP + 7,8-Dihydrofolate + H+ + phosphate  (cytosol)
   Genes: 665954.3.1530_11_19.peg
   MetaNetX MNXR32670

5. dihydrofolate reductase, EC 1.5.1.3
   7,8-Dihydrofolate + NADP+ <=> Folate + NADPH  (cytosol)
   Genes: WP_004307186.1 or WP_004302999.1 or HMPREF1017_RS04315
   MetaNetX MNXR2269

6. Dihydrofolate Reductase, EC 1.5.1.3
   7,8-Dihydrofolate + H+ + NADPH <=> NADP+ + 5,6,7,8-Tetrahydrofolate  (cytosol)
   Genes: 665954.3.4313_12.peg
   Rhea 15012; KEGG R00939; MetaNetX MNXR97401

7. 5-Formyltetrahydrofolate:L-glutamate N-formiminotransferase
   5-formyltetrahydrofolate(2-) + L-glutamate <=> H+ + N-Formyl-L-glutamate + 5,6,7,8-Tetrahydrofolate  (cytosol)
   Genes: HMPREF1017_RS09725 or WP_008650541.1

8. TetrahydrofolateL-glutamate gamma-ligase (ADP-forming), EC 6.3.2.17
   ATP + L-glutamate + 5,6,7,8-Tetrahydrofolate => ADP + H+ + phosphate + Tetrahydrofolyl-[Glu](2)  (cytosol)
   Genes: 665954.3.1530_11_19.peg
   MetaNetX MNXR82872

9. Formate-Tetrahydrofolate Ligase, EC 6.3.2.17
   ATP + Formate + 5,6,7,8-Tetrahydrofolate => 10-Formyltetrahydrofolate + ADP + phosphate  (cytosol)
   Genes: WP_004303453.1 or HMPREF1017_RS19675
   MetaNetX MNXR2319

10. Folylpolyglutamate Synthetase (10Fthf), EC 6.3.2.17
   10-Formyltetrahydrofolate + ATP + 4 L-glutamate => 10-formyltetrahydrofolate-[Glu](5) + ADP + 3 H2O + H+ + phosphate  (cytosol)
   Genes: HMPREF1017_RS17305 and (HMPREF1017_RS17305 or WP_004303885.1)
   MetaNetX MNXR81305

11. formyltetrahydrofolate deformylase, EC 3.5.1.10
   10-Formyltetrahydrofolate + H2O => Formate + H+ + 5,6,7,8-Tetrahydrofolate  (cytosol)
   Genes: purU [WP_004297049.1] or HMPREF1017_RS16190
   MetaNetX MNXR2317

12. Glutamate formiminotransferase (EC 2.1.2.5) @ Glutamate formyltransferase
   5-Formiminotetrahydrofolate + L-glutamate <=> N-Formimidoyl-L-glutamate + H+ + 5,6,7,8-Tetrahydrofolate  (cytosol)
   Genes: (WP_004307522.1 or HMPREF1017_RS00760) or (HMPREF1017_RS09725 or WP_008650541.1)
   MetaNetX MNXR32839

13. Glycine Cleavage System, EC 2.1.2.10
   Glycine + NAD+ + 5,6,7,8-Tetrahydrofolate => CO2 + 5,10-Methylenetetrahydrofolate + NADH + Ammonium  (cytosol)
   Genes: purN [WP_004307440.1] or HMPREF1017_RS01175
   MetaNetX MNXR83036

14. methylenetetrahydrofolate reductase NADPH2, EC 1.5.1.20
   5-Methyltetrahydrofolate + NADP+ <=> 2 H+ + 5,10-Methylenetetrahydrofolate + NADPH  (cytosol)
   Genes: HMPREF1017_RS12130
   MetaNetX MNXR3645

15. Methylenetetrahydrofolate Dehydrogenase (NADP), EC 1.5.1.5
   5,10-Methylenetetrahydrofolate + NADP+ <=> 5,10-Methenyltetrahydrofolate + NADPH  (cytosol)
   Genes: HMPREF1017_RS14750 and HMPREF1017_RS14750
   Rhea 22815; KEGG R01220; MetaNetX MNXR101749

16. aminomethyltransferase
   5-formyltetrahydrofolate(2-) + H+ <=> H2O + 5,10-Methenyltetrahydrofolate  (cytosol)
   Genes: HMPREF1017_RS01175 or purN [WP_004307440.1]
   MetaNetX MNXR2272

17. Formiminotetrahydrofolate Cyclodeaminase (Ec 4.3.1.4), EC 3.2.1.18
   5-Formiminotetrahydrofolate + 2 H+ <=> 5,10-Methenyltetrahydrofolate + Ammonium  (cytosol)
   Genes: HMPREF1017_RS00770
   MetaNetX MNXR82885

18. Methenyltetrahydrofolate Cyclohydrolase, EC 3.5.4.9
   H2O + 5,10-Methenyltetrahydrofolate <=> 10-Formyltetrahydrofolate + H+  (cytosol)
   Genes: (HMPREF1017_RS19675 or WP_004303453.1) or (HMPREF1017_RS14750 and HMPREF1017_RS14750)
   Rhea 23703; KEGG R01655; MetaNetX MNXR101748

19. rxn03005
   N2-Formyl-N1-(5-phospho-D-ribosyl)glycinamide + 2 H+ + 5,6,7,8-Tetrahydrofolate <=> N1-(5-Phospho-D-ribosyl)glycinamide + H2O + 5,10-Methenyltetrahydrofolate  (cytosol)
   Genes: purN [WP_004307440.1] or HMPREF1017_RS01175

20. dihydropteroate synthase, EC 2.5.1.15
   2-Amino-4-hydroxy-6-hydroxymethyl-7,8-dihydropteridine diphosphate + 4-Aminobenzoate => Dihydropteroate + Diphosphate  (cytosol)
   Genes: 665954.3.2831.peg
   MetaNetX MNXR69004

21. alkaline phosphatase (Dihydroneopterin), EC 3.1.3.1
   7,8-dihydroneopterin 3-triphosphate(4-) + 3 H2O => Dihydroneopterin + 2 H+ + 3 phosphate  (cytosol)
   Genes: Bovatus_RS18600 [WP_004299760.1] or Bovatus_RS22600 [WP_004301873.1] or HMPREF1017_RS13085 or HMPREF1017_RS11490
   MetaNetX MNXR603

22. dihydroneopterin aldolase, EC 4.1.2.25
   Dihydroneopterin => 2-Amino-4-hydroxy-6-hydroxymethyl-7,8-dihydropteridine + glycolaldehyde  (cytosol)
   Genes: 665954.3.4179_7.peg
   MetaNetX MNXR1567

23. 2-amino-4-hydroxy-6-hydroxymethyldihydropteridine diphosphokinase, EC 2.7.6.3
   2-Amino-4-hydroxy-6-hydroxymethyl-7,8-dihydropteridine + ATP => 2-Amino-4-hydroxy-6-hydroxymethyl-7,8-dihydropteridine diphosphate + AMP + H+  (cytosol)
   Genes: 665954.3.488.peg or 665954.3.989.peg
   MetaNetX MNXR55638

24. Meso-diaminopimelate D-dehydrogenase, EC 1.4.1.16
   meso-2,6-Diaminoheptanedioate + H2O + NADP+ <=> H+ + L-2-Amino-6-oxopimelate + NADPH + Ammonium  (cytosol)
   Genes: 665954.3.1768.peg
   MetaNetX MNXR93769

25. Dihydroneopterin triphosphate pyrophosphatase, EC 3.6.1.-
   7,8-dihydroneopterin 3-triphosphate(4-) + H2O => Dihydroneopterin monophosphate + H+ + Diphosphate  (cytosol)
   MetaNetX MNXR1717

26. Dihydroneopterin monophosphate dephosphorylase, EC 3.6.1.-
   Dihydroneopterin monophosphate + H2O => Dihydroneopterin + phosphate  (cytosol)
   MetaNetX MNXR1716

27. 5-Formethyltetrahydrofolate Cyclo-Ligase, EC 6.3.3.2
   5-formyltetrahydrofolate(2-) + ATP => ADP + 5,10-Methenyltetrahydrofolate + phosphate  (cytosol)
   Genes: (HMPREF1017_RS13525 or WP_004304581.1) or guaA [WP_004299035.1]
   Rhea 10491; KEGG R02301; MetaNetX MNXR99668

28. GTP 7, 8-8, 9-Dihydrolase, EC 3.5.4.16
   GTP + H2O => Formamidopyrimidine nucleoside triphosphate  (cytosol)
   Genes: HMPREF1017_RS09525
   MetaNetX MNXR2834

29. Formamidopyrimidine Nucleoside Triphosphate 7, 8-8, 9-Dihydrolase, EC 3.5.4.16
   Formamidopyrimidine nucleoside triphosphate + H2O => 2,5-Diaminopyrimidine nucleoside triphosphate + Formate + H+  (cytosol)
   Genes: HMPREF1017_RS09525
   MetaNetX MNXR85297

30. GTP 7, 8-8, 9-Dihydrolase, EC 3.5.4.16
   2,5-Diaminopyrimidine nucleoside triphosphate => 2,5-Diamino-6-(5-triphosphoryl-3,4-trihydroxy-2-oxopentyl)- amino-4-oxopyrimidine  (cytosol)
   Genes: HMPREF1017_RS09525
   MetaNetX MNXR74388

31. 2-Amino-4-Hydroxy-6- (Erythro-1, 2, 3-Trihydroxypropyl) Dihydropteridine Triphosphate 7, 8-8, 9-Dihydrolase, EC 3.5.4.16
   7,8-dihydroneopterin 3-triphosphate(4-) + H2O => 2,5-Diamino-6-(5-triphosphoryl-3,4-trihydroxy-2-oxopentyl)- amino-4-oxopyrimidine  (cytosol)
   Genes: HMPREF1017_RS09525
   MetaNetX MNXR74304

Genes: HMPREF1017_RS09725, WP_008650541.1, 665954.3.921.peg, 665954.3.1355_21.peg, 665954.3.922_22.peg, Bovatus_RS18600, Bovatus_RS22600, HMPREF1017_RS13085, HMPREF1017_RS11490, 665954.3.1768.peg, WP_004307186.1, WP_004302999.1, HMPREF1017_RS04315, 665954.3.4313_12.peg, 665954.3.1530_11_19.peg, 665954.3.4179_7.peg, WP_032852083.1, HMPREF1017_RS11290, WP_032846805.1, 665954.3.2831.peg, HMPREF1017_RS01175, purN, HMPREF1017_RS00770, HMPREF1017_RS17305, WP_004303885.1, HMPREF1017_RS13525, WP_004304581.1, guaA, purU, HMPREF1017_RS16190, WP_004303453.1, HMPREF1017_RS19675, WP_004307522.1, HMPREF1017_RS00760, 665954.3.488.peg, 665954.3.989.peg, HMPREF1017_RS12130, HMPREF1017_RS14750, HMPREF1017_RS09525

Subsystem: Folate metabolism